One subsystem of Mus musculus (SchroederLabWSU/ecMMU1868-TPS), a genome-scale metabolic model of Mus musculus: 6163 reactions and 291 genes (part 29 of 33).

5296. Transport of 1-Eicosadienoylglycerophosphocholine (Delta 11, 14)
   ATP [cytoplasm] + H2O [cytoplasm] + 1-Eicosadienoylglycerophosphocholine (Delta 11,14) [cytoplasm] => ADP [cytoplasm] + H+ [cytoplasm] + 1-Eicosadienoylglycerophosphocholine (Delta 11,14) [extracellular] + Orthophosphate [cytoplasm]
   Genes: Atp10a

5297. Transport of 1-Eicosatrienoylglycerophosphocholine (Delta 11, 14, 17)
   ATP [cytoplasm] + H2O [cytoplasm] + 1-Eicosatrienoylglycerophosphocholine (Delta 11, 14, 17) [cytoplasm] => ADP [cytoplasm] + H+ [cytoplasm] + 1-Eicosatrienoylglycerophosphocholine (Delta 11, 14, 17) [extracellular] + Orthophosphate [cytoplasm]
   Genes: Abcb4

5298. Transport of 1-Eicosatrienoylglycerophosphocholine (Delta 11, 14, 17), Vescicular
   1-Eicosatrienoylglycerophosphocholine (Delta 11, 14, 17) [extracellular] => 1-Eicosatrienoylglycerophosphocholine (Delta 11, 14, 17) [cytoplasm]

5299. Transport of 1-Eicosatrienoylglycerophosphocholine (Delta 11, 14, 17)
   ATP [cytoplasm] + H2O [cytoplasm] + 1-Eicosatrienoylglycerophosphocholine (Delta 11, 14, 17) [cytoplasm] => ADP [cytoplasm] + H+ [cytoplasm] + 1-Eicosatrienoylglycerophosphocholine (Delta 11, 14, 17) [extracellular] + Orthophosphate [cytoplasm]
   Genes: Abca1

5300. Transport of 1-Eicosatrienoylglycerophosphocholine (Delta 11, 14, 17)
   ATP [cytoplasm] + H2O [cytoplasm] + 1-Eicosatrienoylglycerophosphocholine (Delta 11, 14, 17) [cytoplasm] => ADP [cytoplasm] + H+ [cytoplasm] + 1-Eicosatrienoylglycerophosphocholine (Delta 11, 14, 17) [extracellular] + Orthophosphate [cytoplasm]
   Genes: Atp8b1

5301. Transport of 1-Eicosatrienoylglycerophosphocholine (Delta 11, 14, 17)
   ATP [cytoplasm] + H2O [cytoplasm] + 1-Eicosatrienoylglycerophosphocholine (Delta 11, 14, 17) [cytoplasm] => ADP [cytoplasm] + H+ [cytoplasm] + 1-Eicosatrienoylglycerophosphocholine (Delta 11, 14, 17) [extracellular] + Orthophosphate [cytoplasm]
   Genes: Atp8b2

5302. Transport of 1-Eicosatrienoylglycerophosphocholine (Delta 11, 14, 17)
   ATP [cytoplasm] + H2O [cytoplasm] + 1-Eicosatrienoylglycerophosphocholine (Delta 11, 14, 17) [cytoplasm] => ADP [cytoplasm] + H+ [cytoplasm] + 1-Eicosatrienoylglycerophosphocholine (Delta 11, 14, 17) [extracellular] + Orthophosphate [cytoplasm]
   Genes: Atp10a

5303. Transport of 1-Heptadecanoylglycerophosphocholine
   ATP [cytoplasm] + H2O [cytoplasm] + 1-Heptadecanoylglycerophosphocholine [cytoplasm] => ADP [cytoplasm] + H+ [cytoplasm] + 1-Heptadecanoylglycerophosphocholine [extracellular] + Orthophosphate [cytoplasm]
   Genes: Abcb4

5304. Transport of 1-Heptadecanoylglycerophosphocholine, Vescicular
   1-Heptadecanoylglycerophosphocholine [extracellular] => 1-Heptadecanoylglycerophosphocholine [cytoplasm]

5305. Transport of 1-Heptadecanoylglycerophosphocholine
   ATP [cytoplasm] + H2O [cytoplasm] + 1-Heptadecanoylglycerophosphocholine [cytoplasm] => ADP [cytoplasm] + H+ [cytoplasm] + 1-Heptadecanoylglycerophosphocholine [extracellular] + Orthophosphate [cytoplasm]
   Genes: Abca1

5306. Transport of 1-Heptadecanoylglycerophosphocholine
   ATP [cytoplasm] + H2O [cytoplasm] + 1-Heptadecanoylglycerophosphocholine [cytoplasm] => ADP [cytoplasm] + H+ [cytoplasm] + 1-Heptadecanoylglycerophosphocholine [extracellular] + Orthophosphate [cytoplasm]
   Genes: Atp8b1

5307. Transport of 1-Heptadecanoylglycerophosphocholine
   ATP [cytoplasm] + H2O [cytoplasm] + 1-Heptadecanoylglycerophosphocholine [cytoplasm] => ADP [cytoplasm] + H+ [cytoplasm] + 1-Heptadecanoylglycerophosphocholine [extracellular] + Orthophosphate [cytoplasm]
   Genes: Atp8b2

5308. Transport of 1-Heptadecanoylglycerophosphocholine
   ATP [cytoplasm] + H2O [cytoplasm] + 1-Heptadecanoylglycerophosphocholine [cytoplasm] => ADP [cytoplasm] + H+ [cytoplasm] + 1-Heptadecanoylglycerophosphocholine [extracellular] + Orthophosphate [cytoplasm]
   Genes: Atp10a

5309. Transport of 1-Linoleoylglycerophosphocholine (Delta 9, 12)
   ATP [cytoplasm] + H2O [cytoplasm] + 1-Linoleoylglycerophosphocholine (Delta 9,12) [cytoplasm] => ADP [cytoplasm] + H+ [cytoplasm] + 1-Linoleoylglycerophosphocholine (Delta 9,12) [extracellular] + Orthophosphate [cytoplasm]
   Genes: Abcb4

5310. Transport of 1-Linoleoylglycerophosphocholine (Delta 9, 12), Vescicular
   1-Linoleoylglycerophosphocholine (Delta 9,12) [extracellular] => 1-Linoleoylglycerophosphocholine (Delta 9,12) [cytoplasm]

5311. Transport of 1-Linoleoylglycerophosphocholine (Delta 9, 12)
   ATP [cytoplasm] + H2O [cytoplasm] + 1-Linoleoylglycerophosphocholine (Delta 9,12) [cytoplasm] => ADP [cytoplasm] + H+ [cytoplasm] + 1-Linoleoylglycerophosphocholine (Delta 9,12) [extracellular] + Orthophosphate [cytoplasm]
   Genes: Abca1

5312. Transport of 1-Linoleoylglycerophosphocholine (Delta 9, 12)
   ATP [cytoplasm] + H2O [cytoplasm] + 1-Linoleoylglycerophosphocholine (Delta 9,12) [cytoplasm] => ADP [cytoplasm] + H+ [cytoplasm] + 1-Linoleoylglycerophosphocholine (Delta 9,12) [extracellular] + Orthophosphate [cytoplasm]
   Genes: Atp8b1

5313. Transport of 1-Linoleoylglycerophosphocholine (Delta 9, 12)
   ATP [cytoplasm] + H2O [cytoplasm] + 1-Linoleoylglycerophosphocholine (Delta 9,12) [cytoplasm] => ADP [cytoplasm] + H+ [cytoplasm] + 1-Linoleoylglycerophosphocholine (Delta 9,12) [extracellular] + Orthophosphate [cytoplasm]
   Genes: Atp8b2

5314. Transport of 1-Linoleoylglycerophosphocholine (Delta 9, 12)
   ATP [cytoplasm] + H2O [cytoplasm] + 1-Linoleoylglycerophosphocholine (Delta 9,12) [cytoplasm] => ADP [cytoplasm] + H+ [cytoplasm] + 1-Linoleoylglycerophosphocholine (Delta 9,12) [extracellular] + Orthophosphate [cytoplasm]
   Genes: Atp10a

5315. Transport of 1-Myristoylglycerophosphocholine
   ATP [cytoplasm] + H2O [cytoplasm] + 1-Myristoylglycerophosphocholine [cytoplasm] => ADP [cytoplasm] + H+ [cytoplasm] + 1-Myristoylglycerophosphocholine [extracellular] + Orthophosphate [cytoplasm]
   Genes: Abcb4

5316. Transport of 1-Myristoylglycerophosphocholine, Vescicular
   1-Myristoylglycerophosphocholine [extracellular] => 1-Myristoylglycerophosphocholine [cytoplasm]

5317. Transport of 1-Myristoylglycerophosphocholine
   ATP [cytoplasm] + H2O [cytoplasm] + 1-Myristoylglycerophosphocholine [cytoplasm] => ADP [cytoplasm] + H+ [cytoplasm] + 1-Myristoylglycerophosphocholine [extracellular] + Orthophosphate [cytoplasm]
   Genes: Abca1

5318. Transport of 1-Myristoylglycerophosphocholine
   ATP [cytoplasm] + H2O [cytoplasm] + 1-Myristoylglycerophosphocholine [cytoplasm] => ADP [cytoplasm] + H+ [cytoplasm] + 1-Myristoylglycerophosphocholine [extracellular] + Orthophosphate [cytoplasm]
   Genes: Atp8b1

5319. Transport of 1-Myristoylglycerophosphocholine
   ATP [cytoplasm] + H2O [cytoplasm] + 1-Myristoylglycerophosphocholine [cytoplasm] => ADP [cytoplasm] + H+ [cytoplasm] + 1-Myristoylglycerophosphocholine [extracellular] + Orthophosphate [cytoplasm]
   Genes: Atp8b2

5320. Transport of 1-Myristoylglycerophosphocholine
   ATP [cytoplasm] + H2O [cytoplasm] + 1-Myristoylglycerophosphocholine [cytoplasm] => ADP [cytoplasm] + H+ [cytoplasm] + 1-Myristoylglycerophosphocholine [extracellular] + Orthophosphate [cytoplasm]
   Genes: Atp10a

5321. Transport of 1-Pentadecanoylglycerophosphocholine, Sn1-Lpc (15:0)
   ATP [cytoplasm] + H2O [cytoplasm] + Lysophosphatidylcholine pool, average acyl composition [cytoplasm] => ADP [cytoplasm] + H+ [cytoplasm] + Lysophosphatidylcholine pool, average acyl composition [extracellular] + Orthophosphate [cytoplasm]
   Genes: Abcb4

5322. Transport of 1-Pentadecanoylglycerophosphocholine, Sn1-Lpc (15:0), Vescicular
   Lysophosphatidylcholine pool, average acyl composition [extracellular] => Lysophosphatidylcholine pool, average acyl composition [cytoplasm]

5323. Transport of 1-Pentadecanoylglycerophosphocholine, Sn1-Lpc (15:0)
   ATP [cytoplasm] + H2O [cytoplasm] + Lysophosphatidylcholine pool, average acyl composition [cytoplasm] => ADP [cytoplasm] + H+ [cytoplasm] + Lysophosphatidylcholine pool, average acyl composition [extracellular] + Orthophosphate [cytoplasm]
   Genes: Abca1

5324. Transport of 1-Pentadecanoylglycerophosphocholine, Sn1-Lpc (15:0)
   ATP [cytoplasm] + H2O [cytoplasm] + Lysophosphatidylcholine pool, average acyl composition [cytoplasm] => ADP [cytoplasm] + H+ [cytoplasm] + Lysophosphatidylcholine pool, average acyl composition [extracellular] + Orthophosphate [cytoplasm]
   Genes: Atp8b1

5325. Transport of 1-Pentadecanoylglycerophosphocholine, Sn1-Lpc (15:0)
   ATP [cytoplasm] + H2O [cytoplasm] + Lysophosphatidylcholine pool, average acyl composition [cytoplasm] => ADP [cytoplasm] + H+ [cytoplasm] + Lysophosphatidylcholine pool, average acyl composition [extracellular] + Orthophosphate [cytoplasm]
   Genes: Atp8b2

5326. Transport of 1-Pentadecanoylglycerophosphocholine, Sn1-Lpc (15:0)
   ATP [cytoplasm] + H2O [cytoplasm] + Lysophosphatidylcholine pool, average acyl composition [cytoplasm] => ADP [cytoplasm] + H+ [cytoplasm] + Lysophosphatidylcholine pool, average acyl composition [extracellular] + Orthophosphate [cytoplasm]
   Genes: Atp10a

5327. Transport of 1-Octadeca-Trienoylglycerophosphocholine, Sn1-Lpc (18:3, Delta 6, 9, 12)
   ATP [cytoplasm] + H2O [cytoplasm] + 1-Octadeca-Trienoylglycerophosphocholine, Sn1-Lpc (18:3, Delta 6, 9, 12) [cytoplasm] => ADP [cytoplasm] + H+ [cytoplasm] + 1-Octadeca-Trienoylglycerophosphocholine, Sn1-Lpc (18:3, Delta 6, 9, 12) [extracellular] + Orthophosphate [cytoplasm]
   Genes: Abcb4

5328. Transport of 1-Octadeca-Trienoylglycerophosphocholine, Sn1-Lpc (18:3, Delta 6, 9, 12), Vescicular
   1-Octadeca-Trienoylglycerophosphocholine, Sn1-Lpc (18:3, Delta 6, 9, 12) [extracellular] => 1-Octadeca-Trienoylglycerophosphocholine, Sn1-Lpc (18:3, Delta 6, 9, 12) [cytoplasm]

5329. Transport of 1-Octadeca-Trienoylglycerophosphocholine, Sn1-Lpc (18:3, Delta 6, 9, 12)
   ATP [cytoplasm] + H2O [cytoplasm] + 1-Octadeca-Trienoylglycerophosphocholine, Sn1-Lpc (18:3, Delta 6, 9, 12) [cytoplasm] => ADP [cytoplasm] + H+ [cytoplasm] + 1-Octadeca-Trienoylglycerophosphocholine, Sn1-Lpc (18:3, Delta 6, 9, 12) [extracellular] + Orthophosphate [cytoplasm]
   Genes: Abca1

5330. Transport of 1-Octadeca-Trienoylglycerophosphocholine, Sn1-Lpc (18:3, Delta 6, 9, 12)
   ATP [cytoplasm] + H2O [cytoplasm] + 1-Octadeca-Trienoylglycerophosphocholine, Sn1-Lpc (18:3, Delta 6, 9, 12) [cytoplasm] => ADP [cytoplasm] + H+ [cytoplasm] + 1-Octadeca-Trienoylglycerophosphocholine, Sn1-Lpc (18:3, Delta 6, 9, 12) [extracellular] + Orthophosphate [cytoplasm]
   Genes: Atp8b1

5331. Transport of 1-Octadeca-Trienoylglycerophosphocholine, Sn1-Lpc (18:3, Delta 6, 9, 12)
   ATP [cytoplasm] + H2O [cytoplasm] + 1-Octadeca-Trienoylglycerophosphocholine, Sn1-Lpc (18:3, Delta 6, 9, 12) [cytoplasm] => ADP [cytoplasm] + H+ [cytoplasm] + 1-Octadeca-Trienoylglycerophosphocholine, Sn1-Lpc (18:3, Delta 6, 9, 12) [extracellular] + Orthophosphate [cytoplasm]
   Genes: Atp8b2

5332. Transport of 1-Octadeca-Trienoylglycerophosphocholine, Sn1-Lpc (18:3, Delta 6, 9, 12)
   ATP [cytoplasm] + H2O [cytoplasm] + 1-Octadeca-Trienoylglycerophosphocholine, Sn1-Lpc (18:3, Delta 6, 9, 12) [cytoplasm] => ADP [cytoplasm] + H+ [cytoplasm] + 1-Octadeca-Trienoylglycerophosphocholine, Sn1-Lpc (18:3, Delta 6, 9, 12) [extracellular] + Orthophosphate [cytoplasm]
   Genes: Atp10a

5333. Transport of 1-Octadeca-Trienoylglycerophosphocholine, Sn1-Lpc (18:3, Delta 9, 12, 15)
   ATP [cytoplasm] + H2O [cytoplasm] + 1-Octadeca-Trienoylglycerophosphocholine, Sn1-Lpc (18:3, Delta 9, 12, 15) [cytoplasm] => ADP [cytoplasm] + H+ [cytoplasm] + 1-Octadeca-Trienoylglycerophosphocholine, Sn1-Lpc (18:3, Delta 9, 12, 15) [extracellular] + Orthophosphate [cytoplasm]
   Genes: Abcb4

5334. Transport of 1-Octadeca-Trienoylglycerophosphocholine, Sn1-Lpc (18:3, Delta 9, 12, 15), Vescicular
   1-Octadeca-Trienoylglycerophosphocholine, Sn1-Lpc (18:3, Delta 9, 12, 15) [extracellular] => 1-Octadeca-Trienoylglycerophosphocholine, Sn1-Lpc (18:3, Delta 9, 12, 15) [cytoplasm]

5335. Transport of 1-Octadeca-Trienoylglycerophosphocholine, Sn1-Lpc (18:3, Delta 9, 12, 15)
   ATP [cytoplasm] + H2O [cytoplasm] + 1-Octadeca-Trienoylglycerophosphocholine, Sn1-Lpc (18:3, Delta 9, 12, 15) [cytoplasm] => ADP [cytoplasm] + H+ [cytoplasm] + 1-Octadeca-Trienoylglycerophosphocholine, Sn1-Lpc (18:3, Delta 9, 12, 15) [extracellular] + Orthophosphate [cytoplasm]
   Genes: Abca1

5336. Transport of 1-Octadeca-Trienoylglycerophosphocholine, Sn1-Lpc (18:3, Delta 9, 12, 15)
   ATP [cytoplasm] + H2O [cytoplasm] + 1-Octadeca-Trienoylglycerophosphocholine, Sn1-Lpc (18:3, Delta 9, 12, 15) [cytoplasm] => ADP [cytoplasm] + H+ [cytoplasm] + 1-Octadeca-Trienoylglycerophosphocholine, Sn1-Lpc (18:3, Delta 9, 12, 15) [extracellular] + Orthophosphate [cytoplasm]
   Genes: Atp8b1

5337. Transport of 1-Octadeca-Trienoylglycerophosphocholine, Sn1-Lpc (18:3, Delta 9, 12, 15)
   ATP [cytoplasm] + H2O [cytoplasm] + 1-Octadeca-Trienoylglycerophosphocholine, Sn1-Lpc (18:3, Delta 9, 12, 15) [cytoplasm] => ADP [cytoplasm] + H+ [cytoplasm] + 1-Octadeca-Trienoylglycerophosphocholine, Sn1-Lpc (18:3, Delta 9, 12, 15) [extracellular] + Orthophosphate [cytoplasm]
   Genes: Atp8b2

5338. Transport of 1-Octadeca-Trienoylglycerophosphocholine, Sn1-Lpc (18:3, Delta 9, 12, 15)
   ATP [cytoplasm] + H2O [cytoplasm] + 1-Octadeca-Trienoylglycerophosphocholine, Sn1-Lpc (18:3, Delta 9, 12, 15) [cytoplasm] => ADP [cytoplasm] + H+ [cytoplasm] + 1-Octadeca-Trienoylglycerophosphocholine, Sn1-Lpc (18:3, Delta 9, 12, 15) [extracellular] + Orthophosphate [cytoplasm]
   Genes: Atp10a

5339. Transport of 1-NoNADecanoylglycerophosphocholine, Sn1-Lpc (19:0)
   ATP [cytoplasm] + H2O [cytoplasm] + 1-Nonadecanoylglycerophosphocholine, Sn1-Lpc (19:0) [cytoplasm] => ADP [cytoplasm] + H+ [cytoplasm] + 1-Nonadecanoylglycerophosphocholine, Sn1-Lpc (19:0) [extracellular] + Orthophosphate [cytoplasm]
   Genes: Abcb4

5340. Transport of 1-NoNADecanoylglycerophosphocholine, Sn1-Lpc (19:0), Vescicular
   1-Nonadecanoylglycerophosphocholine, Sn1-Lpc (19:0) [extracellular] => 1-Nonadecanoylglycerophosphocholine, Sn1-Lpc (19:0) [cytoplasm]

5341. Transport of 1-NoNADecanoylglycerophosphocholine, Sn1-Lpc (19:0)
   ATP [cytoplasm] + H2O [cytoplasm] + 1-Nonadecanoylglycerophosphocholine, Sn1-Lpc (19:0) [cytoplasm] => ADP [cytoplasm] + H+ [cytoplasm] + 1-Nonadecanoylglycerophosphocholine, Sn1-Lpc (19:0) [extracellular] + Orthophosphate [cytoplasm]
   Genes: Abca1

5342. Transport of 1-NoNADecanoylglycerophosphocholine, Sn1-Lpc (19:0)
   ATP [cytoplasm] + H2O [cytoplasm] + 1-Nonadecanoylglycerophosphocholine, Sn1-Lpc (19:0) [cytoplasm] => ADP [cytoplasm] + H+ [cytoplasm] + 1-Nonadecanoylglycerophosphocholine, Sn1-Lpc (19:0) [extracellular] + Orthophosphate [cytoplasm]
   Genes: Atp8b1

5343. Transport of 1-NoNADecanoylglycerophosphocholine, Sn1-Lpc (19:0)
   ATP [cytoplasm] + H2O [cytoplasm] + 1-Nonadecanoylglycerophosphocholine, Sn1-Lpc (19:0) [cytoplasm] => ADP [cytoplasm] + H+ [cytoplasm] + 1-Nonadecanoylglycerophosphocholine, Sn1-Lpc (19:0) [extracellular] + Orthophosphate [cytoplasm]
   Genes: Atp8b2

5344. Transport of 1-NoNADecanoylglycerophosphocholine, Sn1-Lpc (19:0)
   ATP [cytoplasm] + H2O [cytoplasm] + 1-Nonadecanoylglycerophosphocholine, Sn1-Lpc (19:0) [cytoplasm] => ADP [cytoplasm] + H+ [cytoplasm] + 1-Nonadecanoylglycerophosphocholine, Sn1-Lpc (19:0) [extracellular] + Orthophosphate [cytoplasm]
   Genes: Atp10a

5345. Transport of 1-Eicosenoylglycerophosphocholine (Delta 11) , Sn1-Lpc (20:1)
   ATP [cytoplasm] + H2O [cytoplasm] + 1-Eicosenoylglycerophosphocholine (Delta 11) ,Sn1-Lpc (20:1) [cytoplasm] => ADP [cytoplasm] + H+ [cytoplasm] + 1-Eicosenoylglycerophosphocholine (Delta 11) ,Sn1-Lpc (20:1) [extracellular] + Orthophosphate [cytoplasm]
   Genes: Abcb4

5346. Transport of 1-Eicosenoylglycerophosphocholine (Delta 11) , Sn1-Lpc (20:1), Vescicular
   1-Eicosenoylglycerophosphocholine (Delta 11) ,Sn1-Lpc (20:1) [extracellular] => 1-Eicosenoylglycerophosphocholine (Delta 11) ,Sn1-Lpc (20:1) [cytoplasm]

5347. Transport of 1-Eicosenoylglycerophosphocholine (Delta 11) , Sn1-Lpc (20:1)
   ATP [cytoplasm] + H2O [cytoplasm] + 1-Eicosenoylglycerophosphocholine (Delta 11) ,Sn1-Lpc (20:1) [cytoplasm] => ADP [cytoplasm] + H+ [cytoplasm] + 1-Eicosenoylglycerophosphocholine (Delta 11) ,Sn1-Lpc (20:1) [extracellular] + Orthophosphate [cytoplasm]
   Genes: Abca1

5348. Transport of 1-Eicosenoylglycerophosphocholine (Delta 11) , Sn1-Lpc (20:1)
   ATP [cytoplasm] + H2O [cytoplasm] + 1-Eicosenoylglycerophosphocholine (Delta 11) ,Sn1-Lpc (20:1) [cytoplasm] => ADP [cytoplasm] + H+ [cytoplasm] + 1-Eicosenoylglycerophosphocholine (Delta 11) ,Sn1-Lpc (20:1) [extracellular] + Orthophosphate [cytoplasm]
   Genes: Atp8b1

5349. Transport of 1-Eicosenoylglycerophosphocholine (Delta 11) , Sn1-Lpc (20:1)
   ATP [cytoplasm] + H2O [cytoplasm] + 1-Eicosenoylglycerophosphocholine (Delta 11) ,Sn1-Lpc (20:1) [cytoplasm] => ADP [cytoplasm] + H+ [cytoplasm] + 1-Eicosenoylglycerophosphocholine (Delta 11) ,Sn1-Lpc (20:1) [extracellular] + Orthophosphate [cytoplasm]
   Genes: Atp8b2

5350. Transport of 1-Eicosenoylglycerophosphocholine (Delta 11) , Sn1-Lpc (20:1)
   ATP [cytoplasm] + H2O [cytoplasm] + 1-Eicosenoylglycerophosphocholine (Delta 11) ,Sn1-Lpc (20:1) [cytoplasm] => ADP [cytoplasm] + H+ [cytoplasm] + 1-Eicosenoylglycerophosphocholine (Delta 11) ,Sn1-Lpc (20:1) [extracellular] + Orthophosphate [cytoplasm]
   Genes: Atp10a

5351. Transport of 1-Dihomo-Linolenoylglycerophosphocholine (20:3, Delta 8, 11, 14), Lysopc A C20:3
   ATP [cytoplasm] + H2O [cytoplasm] + 1-Dihomo-Linolenoylglycerophosphocholine (20:3, Delta 8, 11, 14), Lysopc A C20:3 [cytoplasm] => ADP [cytoplasm] + H+ [cytoplasm] + 1-Dihomo-Linolenoylglycerophosphocholine (20:3, Delta 8, 11, 14), Lysopc A C20:3 [extracellular] + Orthophosphate [cytoplasm]
   Genes: Abcb4

5352. Transport of 1-Dihomo-Linolenoylglycerophosphocholine (20:3, Delta 8, 11, 14), Lysopc A C20:3, Vescicular
   1-Dihomo-Linolenoylglycerophosphocholine (20:3, Delta 8, 11, 14), Lysopc A C20:3 [extracellular] => 1-Dihomo-Linolenoylglycerophosphocholine (20:3, Delta 8, 11, 14), Lysopc A C20:3 [cytoplasm]

5353. Transport of 1-Dihomo-Linolenoylglycerophosphocholine (20:3, Delta 8, 11, 14), Lysopc A C20:3
   ATP [cytoplasm] + H2O [cytoplasm] + 1-Dihomo-Linolenoylglycerophosphocholine (20:3, Delta 8, 11, 14), Lysopc A C20:3 [cytoplasm] => ADP [cytoplasm] + H+ [cytoplasm] + 1-Dihomo-Linolenoylglycerophosphocholine (20:3, Delta 8, 11, 14), Lysopc A C20:3 [extracellular] + Orthophosphate [cytoplasm]
   Genes: Abca1

5354. Transport of 1-Dihomo-Linolenoylglycerophosphocholine (20:3, Delta 8, 11, 14), Lysopc A C20:3
   ATP [cytoplasm] + H2O [cytoplasm] + 1-Dihomo-Linolenoylglycerophosphocholine (20:3, Delta 8, 11, 14), Lysopc A C20:3 [cytoplasm] => ADP [cytoplasm] + H+ [cytoplasm] + 1-Dihomo-Linolenoylglycerophosphocholine (20:3, Delta 8, 11, 14), Lysopc A C20:3 [extracellular] + Orthophosphate [cytoplasm]
   Genes: Atp8b1

5355. Transport of 1-Dihomo-Linolenoylglycerophosphocholine (20:3, Delta 8, 11, 14), Lysopc A C20:3
   ATP [cytoplasm] + H2O [cytoplasm] + 1-Dihomo-Linolenoylglycerophosphocholine (20:3, Delta 8, 11, 14), Lysopc A C20:3 [cytoplasm] => ADP [cytoplasm] + H+ [cytoplasm] + 1-Dihomo-Linolenoylglycerophosphocholine (20:3, Delta 8, 11, 14), Lysopc A C20:3 [extracellular] + Orthophosphate [cytoplasm]
   Genes: Atp8b2

5356. Transport of 1-Dihomo-Linolenoylglycerophosphocholine (20:3, Delta 8, 11, 14), Lysopc A C20:3
   ATP [cytoplasm] + H2O [cytoplasm] + 1-Dihomo-Linolenoylglycerophosphocholine (20:3, Delta 8, 11, 14), Lysopc A C20:3 [cytoplasm] => ADP [cytoplasm] + H+ [cytoplasm] + 1-Dihomo-Linolenoylglycerophosphocholine (20:3, Delta 8, 11, 14), Lysopc A C20:3 [extracellular] + Orthophosphate [cytoplasm]
   Genes: Atp10a

5357. Transport of 1-Eicosatetraenoylglycerophosphocholine (Delta 8, 11, 14, 17), Sn1-Lpc (20:4)
   ATP [cytoplasm] + H2O [cytoplasm] + 1-Eicosatetraenoylglycerophosphocholine (Delta 8, 11, 14, 17), Sn1-Lpc (20:4) [cytoplasm] => ADP [cytoplasm] + H+ [cytoplasm] + 1-Eicosatetraenoylglycerophosphocholine (Delta 8, 11, 14, 17), Sn1-Lpc (20:4) [extracellular] + Orthophosphate [cytoplasm]
   Genes: Abcb4

5358. Transport of 1-Eicosatetraenoylglycerophosphocholine (Delta 8, 11, 14, 17), Sn1-Lpc (20:4), Vescicular
   1-Eicosatetraenoylglycerophosphocholine (Delta 8, 11, 14, 17), Sn1-Lpc (20:4) [extracellular] => 1-Eicosatetraenoylglycerophosphocholine (Delta 8, 11, 14, 17), Sn1-Lpc (20:4) [cytoplasm]

5359. Transport of 1-Eicosatetraenoylglycerophosphocholine (Delta 8, 11, 14, 17), Sn1-Lpc (20:4)
   ATP [cytoplasm] + H2O [cytoplasm] + 1-Eicosatetraenoylglycerophosphocholine (Delta 8, 11, 14, 17), Sn1-Lpc (20:4) [cytoplasm] => ADP [cytoplasm] + H+ [cytoplasm] + 1-Eicosatetraenoylglycerophosphocholine (Delta 8, 11, 14, 17), Sn1-Lpc (20:4) [extracellular] + Orthophosphate [cytoplasm]
   Genes: Abca1

5360. Transport of 1-Eicosatetraenoylglycerophosphocholine (Delta 8, 11, 14, 17), Sn1-Lpc (20:4)
   ATP [cytoplasm] + H2O [cytoplasm] + 1-Eicosatetraenoylglycerophosphocholine (Delta 8, 11, 14, 17), Sn1-Lpc (20:4) [cytoplasm] => ADP [cytoplasm] + H+ [cytoplasm] + 1-Eicosatetraenoylglycerophosphocholine (Delta 8, 11, 14, 17), Sn1-Lpc (20:4) [extracellular] + Orthophosphate [cytoplasm]
   Genes: Atp8b1

5361. Transport of 1-Eicosatetraenoylglycerophosphocholine (Delta 8, 11, 14, 17), Sn1-Lpc (20:4)
   ATP [cytoplasm] + H2O [cytoplasm] + 1-Eicosatetraenoylglycerophosphocholine (Delta 8, 11, 14, 17), Sn1-Lpc (20:4) [cytoplasm] => ADP [cytoplasm] + H+ [cytoplasm] + 1-Eicosatetraenoylglycerophosphocholine (Delta 8, 11, 14, 17), Sn1-Lpc (20:4) [extracellular] + Orthophosphate [cytoplasm]
   Genes: Atp8b2

5362. Transport of 1-Eicosatetraenoylglycerophosphocholine (Delta 8, 11, 14, 17), Sn1-Lpc (20:4)
   ATP [cytoplasm] + H2O [cytoplasm] + 1-Eicosatetraenoylglycerophosphocholine (Delta 8, 11, 14, 17), Sn1-Lpc (20:4) [cytoplasm] => ADP [cytoplasm] + H+ [cytoplasm] + 1-Eicosatetraenoylglycerophosphocholine (Delta 8, 11, 14, 17), Sn1-Lpc (20:4) [extracellular] + Orthophosphate [cytoplasm]
   Genes: Atp10a

5363. Transport of 1-Eicosapentenoylglycerophosphocholine (Delta 5, 8, 11, 14, 17), Sn1-Lpc (20:5)
   ATP [cytoplasm] + H2O [cytoplasm] + 1-Eicosapentenoylglycerophosphocholine (Delta 5, 8, 11, 14, 17), Sn1-Lpc (20:5) [cytoplasm] => ADP [cytoplasm] + H+ [cytoplasm] + 1-Eicosapentenoylglycerophosphocholine (Delta 5, 8, 11, 14, 17), Sn1-Lpc (20:5) [extracellular] + Orthophosphate [cytoplasm]
   Genes: Abcb4

5364. Transport of 1-Eicosapentenoylglycerophosphocholine (Delta 5, 8, 11, 14, 17), Sn1-Lpc (20:5), Vescicular
   1-Eicosapentenoylglycerophosphocholine (Delta 5, 8, 11, 14, 17), Sn1-Lpc (20:5) [extracellular] => 1-Eicosapentenoylglycerophosphocholine (Delta 5, 8, 11, 14, 17), Sn1-Lpc (20:5) [cytoplasm]

5365. Transport of 1-Eicosapentenoylglycerophosphocholine (Delta 5, 8, 11, 14, 17), Sn1-Lpc (20:5)
   ATP [cytoplasm] + H2O [cytoplasm] + 1-Eicosapentenoylglycerophosphocholine (Delta 5, 8, 11, 14, 17), Sn1-Lpc (20:5) [cytoplasm] => ADP [cytoplasm] + H+ [cytoplasm] + 1-Eicosapentenoylglycerophosphocholine (Delta 5, 8, 11, 14, 17), Sn1-Lpc (20:5) [extracellular] + Orthophosphate [cytoplasm]
   Genes: Abca1

5366. Transport of 1-Eicosapentenoylglycerophosphocholine (Delta 5, 8, 11, 14, 17), Sn1-Lpc (20:5)
   ATP [cytoplasm] + H2O [cytoplasm] + 1-Eicosapentenoylglycerophosphocholine (Delta 5, 8, 11, 14, 17), Sn1-Lpc (20:5) [cytoplasm] => ADP [cytoplasm] + H+ [cytoplasm] + 1-Eicosapentenoylglycerophosphocholine (Delta 5, 8, 11, 14, 17), Sn1-Lpc (20:5) [extracellular] + Orthophosphate [cytoplasm]
   Genes: Atp8b1

5367. Transport of 1-Eicosapentenoylglycerophosphocholine (Delta 5, 8, 11, 14, 17), Sn1-Lpc (20:5)
   ATP [cytoplasm] + H2O [cytoplasm] + 1-Eicosapentenoylglycerophosphocholine (Delta 5, 8, 11, 14, 17), Sn1-Lpc (20:5) [cytoplasm] => ADP [cytoplasm] + H+ [cytoplasm] + 1-Eicosapentenoylglycerophosphocholine (Delta 5, 8, 11, 14, 17), Sn1-Lpc (20:5) [extracellular] + Orthophosphate [cytoplasm]
   Genes: Atp8b2

5368. Transport of 1-Eicosapentenoylglycerophosphocholine (Delta 5, 8, 11, 14, 17), Sn1-Lpc (20:5)
   ATP [cytoplasm] + H2O [cytoplasm] + 1-Eicosapentenoylglycerophosphocholine (Delta 5, 8, 11, 14, 17), Sn1-Lpc (20:5) [cytoplasm] => ADP [cytoplasm] + H+ [cytoplasm] + 1-Eicosapentenoylglycerophosphocholine (Delta 5, 8, 11, 14, 17), Sn1-Lpc (20:5) [extracellular] + Orthophosphate [cytoplasm]
   Genes: Atp10a

5369. Transport of 1-Docosatetraenoylglycerophosphocholine (Delta 7, 10, 13, 16), Sn1-Lpc (22:4)
   ATP [cytoplasm] + H2O [cytoplasm] + 1-Docosatetraenoylglycerophosphocholine (Delta 7, 10, 13, 16), Sn1-Lpc (22:4) [cytoplasm] => ADP [cytoplasm] + H+ [cytoplasm] + 1-Docosatetraenoylglycerophosphocholine (Delta 7, 10, 13, 16), Sn1-Lpc (22:4) [extracellular] + Orthophosphate [cytoplasm]
   Genes: Abcb4

5370. Transport of 1-Docosatetraenoylglycerophosphocholine (Delta 7, 10, 13, 16), Sn1-Lpc (22:4), Vescicular
   1-Docosatetraenoylglycerophosphocholine (Delta 7, 10, 13, 16), Sn1-Lpc (22:4) [extracellular] => 1-Docosatetraenoylglycerophosphocholine (Delta 7, 10, 13, 16), Sn1-Lpc (22:4) [cytoplasm]

5371. Transport of 1-Docosatetraenoylglycerophosphocholine (Delta 7, 10, 13, 16), Sn1-Lpc (22:4)
   ATP [cytoplasm] + H2O [cytoplasm] + 1-Docosatetraenoylglycerophosphocholine (Delta 7, 10, 13, 16), Sn1-Lpc (22:4) [cytoplasm] => ADP [cytoplasm] + H+ [cytoplasm] + 1-Docosatetraenoylglycerophosphocholine (Delta 7, 10, 13, 16), Sn1-Lpc (22:4) [extracellular] + Orthophosphate [cytoplasm]
   Genes: Abca1

5372. Transport of 1-Docosatetraenoylglycerophosphocholine (Delta 7, 10, 13, 16), Sn1-Lpc (22:4)
   ATP [cytoplasm] + H2O [cytoplasm] + 1-Docosatetraenoylglycerophosphocholine (Delta 7, 10, 13, 16), Sn1-Lpc (22:4) [cytoplasm] => ADP [cytoplasm] + H+ [cytoplasm] + 1-Docosatetraenoylglycerophosphocholine (Delta 7, 10, 13, 16), Sn1-Lpc (22:4) [extracellular] + Orthophosphate [cytoplasm]
   Genes: Atp8b1

5373. Transport of 1-Docosatetraenoylglycerophosphocholine (Delta 7, 10, 13, 16), Sn1-Lpc (22:4)
   ATP [cytoplasm] + H2O [cytoplasm] + 1-Docosatetraenoylglycerophosphocholine (Delta 7, 10, 13, 16), Sn1-Lpc (22:4) [cytoplasm] => ADP [cytoplasm] + H+ [cytoplasm] + 1-Docosatetraenoylglycerophosphocholine (Delta 7, 10, 13, 16), Sn1-Lpc (22:4) [extracellular] + Orthophosphate [cytoplasm]
   Genes: Atp8b2

5374. Transport of 1-Docosatetraenoylglycerophosphocholine (Delta 7, 10, 13, 16), Sn1-Lpc (22:4)
   ATP [cytoplasm] + H2O [cytoplasm] + 1-Docosatetraenoylglycerophosphocholine (Delta 7, 10, 13, 16), Sn1-Lpc (22:4) [cytoplasm] => ADP [cytoplasm] + H+ [cytoplasm] + 1-Docosatetraenoylglycerophosphocholine (Delta 7, 10, 13, 16), Sn1-Lpc (22:4) [extracellular] + Orthophosphate [cytoplasm]
   Genes: Atp10a

5375. Transport of 1-Docosapentenoylglycerophosphocholine (Delta 4, 7, 10, 13, 16), Sn1-Lpc (22:5)-W6
   ATP [cytoplasm] + H2O [cytoplasm] + 1-Docosapentenoylglycerophosphocholine (Delta 4, 7, 10, 13, 16), Sn1-Lpc (22:5)-W6 [cytoplasm] => ADP [cytoplasm] + H+ [cytoplasm] + 1-Docosapentenoylglycerophosphocholine (Delta 4, 7, 10, 13, 16), Sn1-Lpc (22:5)-W6 [extracellular] + Orthophosphate [cytoplasm]
   Genes: Abcb4

5376. Transport of 1-Docosapentenoylglycerophosphocholine (Delta 4, 7, 10, 13, 16), Sn1-Lpc (22:5)-W6, Vescicular
   1-Docosapentenoylglycerophosphocholine (Delta 4, 7, 10, 13, 16), Sn1-Lpc (22:5)-W6 [extracellular] => 1-Docosapentenoylglycerophosphocholine (Delta 4, 7, 10, 13, 16), Sn1-Lpc (22:5)-W6 [cytoplasm]

5377. Transport of 1-Docosapentenoylglycerophosphocholine (Delta 4, 7, 10, 13, 16), Sn1-Lpc (22:5)-W6
   ATP [cytoplasm] + H2O [cytoplasm] + 1-Docosapentenoylglycerophosphocholine (Delta 4, 7, 10, 13, 16), Sn1-Lpc (22:5)-W6 [cytoplasm] => ADP [cytoplasm] + H+ [cytoplasm] + 1-Docosapentenoylglycerophosphocholine (Delta 4, 7, 10, 13, 16), Sn1-Lpc (22:5)-W6 [extracellular] + Orthophosphate [cytoplasm]
   Genes: Abca1

5378. Transport of 1-Docosapentenoylglycerophosphocholine (Delta 4, 7, 10, 13, 16), Sn1-Lpc (22:5)-W6
   ATP [cytoplasm] + H2O [cytoplasm] + 1-Docosapentenoylglycerophosphocholine (Delta 4, 7, 10, 13, 16), Sn1-Lpc (22:5)-W6 [cytoplasm] => ADP [cytoplasm] + H+ [cytoplasm] + 1-Docosapentenoylglycerophosphocholine (Delta 4, 7, 10, 13, 16), Sn1-Lpc (22:5)-W6 [extracellular] + Orthophosphate [cytoplasm]
   Genes: Atp8b1

5379. Transport of 1-Docosapentenoylglycerophosphocholine (Delta 4, 7, 10, 13, 16), Sn1-Lpc (22:5)-W6
   ATP [cytoplasm] + H2O [cytoplasm] + 1-Docosapentenoylglycerophosphocholine (Delta 4, 7, 10, 13, 16), Sn1-Lpc (22:5)-W6 [cytoplasm] => ADP [cytoplasm] + H+ [cytoplasm] + 1-Docosapentenoylglycerophosphocholine (Delta 4, 7, 10, 13, 16), Sn1-Lpc (22:5)-W6 [extracellular] + Orthophosphate [cytoplasm]
   Genes: Atp8b2

5380. Transport of 1-Docosapentenoylglycerophosphocholine (Delta 4, 7, 10, 13, 16), Sn1-Lpc (22:5)-W6
   ATP [cytoplasm] + H2O [cytoplasm] + 1-Docosapentenoylglycerophosphocholine (Delta 4, 7, 10, 13, 16), Sn1-Lpc (22:5)-W6 [cytoplasm] => ADP [cytoplasm] + H+ [cytoplasm] + 1-Docosapentenoylglycerophosphocholine (Delta 4, 7, 10, 13, 16), Sn1-Lpc (22:5)-W6 [extracellular] + Orthophosphate [cytoplasm]
   Genes: Atp10a

5381. Transport of 1-Docosapentenoylglycerophosphocholine (Delta 7, 10, 13, 16, 19), Sn1-Lpc (22:5)-W3
   ATP [cytoplasm] + H2O [cytoplasm] + 1-Docosapentenoylglycerophosphocholine (Delta 7, 10, 13, 16, 19), Sn1-Lpc (22:5)-W3 [cytoplasm] => ADP [cytoplasm] + H+ [cytoplasm] + 1-Docosapentenoylglycerophosphocholine (Delta 7, 10, 13, 16, 19), Sn1-Lpc (22:5)-W3 [extracellular] + Orthophosphate [cytoplasm]
   Genes: Abcb4

5382. Transport of 1-Docosapentenoylglycerophosphocholine (Delta 7, 10, 13, 16, 19), Sn1-Lpc (22:5)-W3, Vescicular
   1-Docosapentenoylglycerophosphocholine (Delta 7, 10, 13, 16, 19), Sn1-Lpc (22:5)-W3 [extracellular] => 1-Docosapentenoylglycerophosphocholine (Delta 7, 10, 13, 16, 19), Sn1-Lpc (22:5)-W3 [cytoplasm]

5383. Transport of 1-Docosapentenoylglycerophosphocholine (Delta 7, 10, 13, 16, 19), Sn1-Lpc (22:5)-W3
   ATP [cytoplasm] + H2O [cytoplasm] + 1-Docosapentenoylglycerophosphocholine (Delta 7, 10, 13, 16, 19), Sn1-Lpc (22:5)-W3 [cytoplasm] => ADP [cytoplasm] + H+ [cytoplasm] + 1-Docosapentenoylglycerophosphocholine (Delta 7, 10, 13, 16, 19), Sn1-Lpc (22:5)-W3 [extracellular] + Orthophosphate [cytoplasm]
   Genes: Abca1

5384. Transport of 1-Docosapentenoylglycerophosphocholine (Delta 7, 10, 13, 16, 19), Sn1-Lpc (22:5)-W3
   ATP [cytoplasm] + H2O [cytoplasm] + 1-Docosapentenoylglycerophosphocholine (Delta 7, 10, 13, 16, 19), Sn1-Lpc (22:5)-W3 [cytoplasm] => ADP [cytoplasm] + H+ [cytoplasm] + 1-Docosapentenoylglycerophosphocholine (Delta 7, 10, 13, 16, 19), Sn1-Lpc (22:5)-W3 [extracellular] + Orthophosphate [cytoplasm]
   Genes: Atp8b1

5385. Transport of 1-Docosapentenoylglycerophosphocholine (Delta 7, 10, 13, 16, 19), Sn1-Lpc (22:5)-W3
   ATP [cytoplasm] + H2O [cytoplasm] + 1-Docosapentenoylglycerophosphocholine (Delta 7, 10, 13, 16, 19), Sn1-Lpc (22:5)-W3 [cytoplasm] => ADP [cytoplasm] + H+ [cytoplasm] + 1-Docosapentenoylglycerophosphocholine (Delta 7, 10, 13, 16, 19), Sn1-Lpc (22:5)-W3 [extracellular] + Orthophosphate [cytoplasm]
   Genes: Atp8b2

5386. Transport of 1-Docosapentenoylglycerophosphocholine (Delta 7, 10, 13, 16, 19), Sn1-Lpc (22:5)-W3
   ATP [cytoplasm] + H2O [cytoplasm] + 1-Docosapentenoylglycerophosphocholine (Delta 7, 10, 13, 16, 19), Sn1-Lpc (22:5)-W3 [cytoplasm] => ADP [cytoplasm] + H+ [cytoplasm] + 1-Docosapentenoylglycerophosphocholine (Delta 7, 10, 13, 16, 19), Sn1-Lpc (22:5)-W3 [extracellular] + Orthophosphate [cytoplasm]
   Genes: Atp10a

5387. Transport of Lysopc A C26:1 (Delta 5)
   Lysopc A C26:1 (Delta 5) [extracellular] => Lysopc A C26:1 (Delta 5) [cytoplasm]

5388. Transport of Lysopc A C26:1 (Delta 5) (reversible)
   Lysopc A C26:1 (Delta 5) [cytoplasm] => Lysopc A C26:1 (Delta 5) [extracellular]

5389. Transport of 1-Lignocericylglycerophosphocholine (24:0), Lysopc A C24
   ATP [cytoplasm] + H2O [cytoplasm] + 1-Lignocericylglycerophosphocholine (24:0), Lysopc A C24 [cytoplasm] => ADP [cytoplasm] + H+ [cytoplasm] + 1-Lignocericylglycerophosphocholine (24:0), Lysopc A C24 [extracellular] + Orthophosphate [cytoplasm]
   Genes: Abcb4

5390. Transport of 1-Lignocericylglycerophosphocholine (24:0), Lysopc A C24, Vescicular
   1-Lignocericylglycerophosphocholine (24:0), Lysopc A C24 [extracellular] => 1-Lignocericylglycerophosphocholine (24:0), Lysopc A C24 [cytoplasm]

5391. Transport of 1-Lignocericylglycerophosphocholine (24:0), Lysopc A C24
   ATP [cytoplasm] + H2O [cytoplasm] + 1-Lignocericylglycerophosphocholine (24:0), Lysopc A C24 [cytoplasm] => ADP [cytoplasm] + H+ [cytoplasm] + 1-Lignocericylglycerophosphocholine (24:0), Lysopc A C24 [extracellular] + Orthophosphate [cytoplasm]
   Genes: Abca1

5392. Transport of 1-Lignocericylglycerophosphocholine (24:0), Lysopc A C24
   ATP [cytoplasm] + H2O [cytoplasm] + 1-Lignocericylglycerophosphocholine (24:0), Lysopc A C24 [cytoplasm] => ADP [cytoplasm] + H+ [cytoplasm] + 1-Lignocericylglycerophosphocholine (24:0), Lysopc A C24 [extracellular] + Orthophosphate [cytoplasm]
   Genes: Atp8b1

5393. Transport of 1-Lignocericylglycerophosphocholine (24:0), Lysopc A C24
   ATP [cytoplasm] + H2O [cytoplasm] + 1-Lignocericylglycerophosphocholine (24:0), Lysopc A C24 [cytoplasm] => ADP [cytoplasm] + H+ [cytoplasm] + 1-Lignocericylglycerophosphocholine (24:0), Lysopc A C24 [extracellular] + Orthophosphate [cytoplasm]
   Genes: Atp8b2

5394. Transport of 1-Lignocericylglycerophosphocholine (24:0), Lysopc A C24
   ATP [cytoplasm] + H2O [cytoplasm] + 1-Lignocericylglycerophosphocholine (24:0), Lysopc A C24 [cytoplasm] => ADP [cytoplasm] + H+ [cytoplasm] + 1-Lignocericylglycerophosphocholine (24:0), Lysopc A C24 [extracellular] + Orthophosphate [cytoplasm]
   Genes: Atp10a

5395. Transport of Lysopc A C28:1 (Delta 5)
   Lysopc A C28:1 (Delta 5) [extracellular] => Lysopc A C28:1 (Delta 5) [cytoplasm]

5396. Transport of Lysopc A C28:1 (Delta 5) (reversible)
   Lysopc A C28:1 (Delta 5) [cytoplasm] => Lysopc A C28:1 (Delta 5) [extracellular]

5397. Transport of Lysopc A C28:0
   Lysopc A C28:0 [extracellular] => Lysopc A C28:0 [cytoplasm]

5398. Transport of Lysopc A C28:0 (reversible)
   Lysopc A C28:0 [cytoplasm] => Lysopc A C28:0 [extracellular]

5399. Transport of 1-Oleoylglycerophosphocholine (Delta 9)
   ATP [cytoplasm] + H2O [cytoplasm] + 1-Oleoylglycerophosphocholine (Delta 9) [cytoplasm] => ADP [cytoplasm] + H+ [cytoplasm] + 1-Oleoylglycerophosphocholine (Delta 9) [extracellular] + Orthophosphate [cytoplasm]
   Genes: Abcb4

5400. Transport of 1-Oleoylglycerophosphocholine (Delta 9), Vescicular
   1-Oleoylglycerophosphocholine (Delta 9) [extracellular] => 1-Oleoylglycerophosphocholine (Delta 9) [cytoplasm]

5401. Transport of 1-Oleoylglycerophosphocholine (Delta 9)
   ATP [cytoplasm] + H2O [cytoplasm] + 1-Oleoylglycerophosphocholine (Delta 9) [cytoplasm] => ADP [cytoplasm] + H+ [cytoplasm] + 1-Oleoylglycerophosphocholine (Delta 9) [extracellular] + Orthophosphate [cytoplasm]
   Genes: Abca1

5402. Transport of 1-Oleoylglycerophosphocholine (Delta 9)
   ATP [cytoplasm] + H2O [cytoplasm] + 1-Oleoylglycerophosphocholine (Delta 9) [cytoplasm] => ADP [cytoplasm] + H+ [cytoplasm] + 1-Oleoylglycerophosphocholine (Delta 9) [extracellular] + Orthophosphate [cytoplasm]
   Genes: Atp8b1

5403. Transport of 1-Oleoylglycerophosphocholine (Delta 9)
   ATP [cytoplasm] + H2O [cytoplasm] + 1-Oleoylglycerophosphocholine (Delta 9) [cytoplasm] => ADP [cytoplasm] + H+ [cytoplasm] + 1-Oleoylglycerophosphocholine (Delta 9) [extracellular] + Orthophosphate [cytoplasm]
   Genes: Atp8b2

5404. Transport of 1-Oleoylglycerophosphocholine (Delta 9)
   ATP [cytoplasm] + H2O [cytoplasm] + 1-Oleoylglycerophosphocholine (Delta 9) [cytoplasm] => ADP [cytoplasm] + H+ [cytoplasm] + 1-Oleoylglycerophosphocholine (Delta 9) [extracellular] + Orthophosphate [cytoplasm]
   Genes: Atp10a

5405. Transport of 1-Palmitoleoylglycerophosphocholine (Delta 9)
   ATP [cytoplasm] + H2O [cytoplasm] + 1-Palmitoleoylglycerophosphocholine (Delta 9) [cytoplasm] => ADP [cytoplasm] + H+ [cytoplasm] + 1-Palmitoleoylglycerophosphocholine (Delta 9) [extracellular] + Orthophosphate [cytoplasm]
   Genes: Abcb4

5406. Transport of 1-Palmitoleoylglycerophosphocholine (Delta 9), Vescicular
   1-Palmitoleoylglycerophosphocholine (Delta 9) [extracellular] => 1-Palmitoleoylglycerophosphocholine (Delta 9) [cytoplasm]

5407. Transport of 1-Palmitoleoylglycerophosphocholine (Delta 9)
   ATP [cytoplasm] + H2O [cytoplasm] + 1-Palmitoleoylglycerophosphocholine (Delta 9) [cytoplasm] => ADP [cytoplasm] + H+ [cytoplasm] + 1-Palmitoleoylglycerophosphocholine (Delta 9) [extracellular] + Orthophosphate [cytoplasm]
   Genes: Abca1

5408. Transport of 1-Palmitoleoylglycerophosphocholine (Delta 9)
   ATP [cytoplasm] + H2O [cytoplasm] + 1-Palmitoleoylglycerophosphocholine (Delta 9) [cytoplasm] => ADP [cytoplasm] + H+ [cytoplasm] + 1-Palmitoleoylglycerophosphocholine (Delta 9) [extracellular] + Orthophosphate [cytoplasm]
   Genes: Atp8b1

5409. Transport of 1-Palmitoleoylglycerophosphocholine (Delta 9)
   ATP [cytoplasm] + H2O [cytoplasm] + 1-Palmitoleoylglycerophosphocholine (Delta 9) [cytoplasm] => ADP [cytoplasm] + H+ [cytoplasm] + 1-Palmitoleoylglycerophosphocholine (Delta 9) [extracellular] + Orthophosphate [cytoplasm]
   Genes: Atp8b2

Subsystem: Transport, extracellular